Carbon metabolism - Lacticaseibacillus rhamnosus LOCK908
KEGG pathway lrc01200
Organism: Lacticaseibacillus rhamnosus LOCK908 (Prokaryotes > Bacteria > Bacilli > Lacticaseibacillus)
The steps and any description are KEGG's general ones. This genome's genes are matched to them by orthology.
Class: Pathway map

[Glycolysis (Embden-Meyerhof pathway), glucose => pyruvate (module M00001, complete in this genome)]
1) alpha-D-Glucose => alpha-D-Glucose 6-phosphate. ATP + alpha-D-Glucose <=> ADP + alpha-D-Glucose 6-phosphate (R01786, EC 2.7.1.2). Catalysed by glucokinase: LOCK908_1741.
2) alpha-D-Glucose 6-phosphate <=> D-Fructose 6-phosphate (R13199, EC 5.3.1.9). Catalysed by glucose-6-phosphate isomerase: LOCK908_1188.
3) D-Fructose 6-phosphate => D-Fructose 1,6-bisphosphate. ATP + D-Fructose 6-phosphate <=> ADP + D-Fructose 1,6-bisphosphate (R00756, EC 2.7.1.11). Catalysed by 6-phosphofructokinase 1: LOCK908_1426.
4) D-Fructose 1,6-bisphosphate <=> Glycerone phosphate + D-Glyceraldehyde 3-phosphate (R01068, EC 4.1.2.13). Catalysed by fructose-bisphosphate aldolase, class II: LOCK908_0188, LOCK908_0396, LOCK908_0410, LOCK908_0419, LOCK908_0455, LOCK908_0526.
5) Glycerone phosphate <=> D-Glyceraldehyde 3-phosphate. D-Glyceraldehyde 3-phosphate <=> Glycerone phosphate (R01015, EC 5.3.1.1). Catalysed by triosephosphate isomerase (TIM): LOCK908_1010.
6) D-Glyceraldehyde 3-phosphate <=> 3-Phospho-D-glyceroyl phosphate. D-Glyceraldehyde 3-phosphate + Orthophosphate + NAD+ <=> 3-Phospho-D-glyceroyl phosphate + NADH + H+ (R01061, EC 1.2.1.12). Catalysed by glyceraldehyde 3-phosphate dehydrogenase (phosphorylating): LOCK908_1008.
7) 3-Phospho-D-glyceroyl phosphate <=> 3-Phospho-D-glycerate. ATP + 3-Phospho-D-glycerate <=> ADP + 3-Phospho-D-glyceroyl phosphate (R01512, EC 2.7.2.3). Catalysed by phosphoglycerate kinase: LOCK908_1009.
8) 3-Phospho-D-glycerate <=> 2-Phospho-D-glycerate. 2-Phospho-D-glycerate <=> 3-Phospho-D-glycerate (R01518, EC 5.4.2.11). Catalysed by 2,3-bisphosphoglycerate-dependent phosphoglycerate mutase: LOCK908_2208, LOCK908_2410.
9) 2-Phospho-D-glycerate <=> Phosphoenolpyruvate. 2-Phospho-D-glycerate <=> Phosphoenolpyruvate + H2O (R00658, EC 4.2.1.11). Catalysed by enolase 1/2/3: LOCK908_1011.
10) Phosphoenolpyruvate => Pyruvate. ATP + Pyruvate <=> ADP + Phosphoenolpyruvate (R00200, EC 2.7.1.40). Catalysed by pyruvate kinase: LOCK908_1427.

[Pentose phosphate pathway, oxidative phase, glucose-6P => ribulose-5P (module M00006, complete in this genome)]
1) beta-D-Glucose 6-phosphate => D-Glucono-1,5-lactone 6-phosphate. beta-D-Glucose 6-phosphate + NADP+ <=> D-Glucono-1,5-lactone 6-phosphate + NADPH + H+ (R02736, EC 1.1.1.363, 1.1.1.49). Catalysed by glucose-6-phosphate 1-dehydrogenase: LOCK908_0753. Alternatively: beta-D-Glucose 6-phosphate + NAD+ <=> D-Glucono-1,5-lactone 6-phosphate + NADH + H+ (R10907, EC 1.1.1.363). Catalysed by glucose-6-phosphate 1-dehydrogenase: LOCK908_0753.
2) D-Glucono-1,5-lactone 6-phosphate => 6-Phospho-D-gluconate. D-Glucono-1,5-lactone 6-phosphate + H2O <=> 6-Phospho-D-gluconate (R02035, EC 3.1.1.31). Catalysed by 6-phosphogluconolactonase: LOCK908_0936.
3) 6-Phospho-D-gluconate => D-Ribulose 5-phosphate. 6-Phospho-D-gluconate + NADP+ <=> D-Ribulose 5-phosphate + CO2 + NADPH + H+ (R01528, EC 1.1.1.44). Catalysed by 6-phosphogluconate dehydrogenase: LOCK908_0274, LOCK908_1764. Alternatively: 6-Phospho-D-gluconate + NAD+ <=> D-Ribulose 5-phosphate + CO2 + NADH + H+ (R10221, EC 1.1.1.343). Catalysed by 6-phosphogluconate dehydrogenase: LOCK908_0274, LOCK908_1764.

[Cysteine biosynthesis, serine => cysteine (module M00021, complete in this genome)]
1) L-Serine => O-Acetyl-L-serine. L-Serine + Acetyl-CoA <=> O-Acetyl-L-serine + CoA (R00586, EC 2.3.1.30). Catalysed by serine O-acetyltransferase: LOCK908_0560.
2) O-Acetyl-L-serine + Hydrogen sulfide => L-Cysteine. O-Acetyl-L-serine + Hydrogen sulfide <=> L-Cysteine + Acetate (R00897, EC 2.5.1.47). Catalysed by cysteine synthase: LOCK908_0561.

[Phosphate acetyltransferase-acetate kinase pathway, acetyl-CoA => acetate (module M00579, complete in this genome)]
1) Acetyl-CoA <=> Acetyl phosphate. Acetyl-CoA + Orthophosphate <=> CoA + Acetyl phosphate (R00230, EC 2.3.1.8). Catalysed by phosphate acetyltransferase: LOCK908_1035.
2) Acetyl phosphate <=> Acetate. ATP + Acetate <=> ADP + Acetyl phosphate (R00315, EC 2.7.2.1). Catalysed by acetate kinase: LOCK908_0185, LOCK908_2243.

[Pentose phosphate pathway (Pentose phosphate cycle) (module M00004, partly present)]
1) beta-D-Glucose 6-phosphate => D-Glucono-1,5-lactone 6-phosphate. Reaction R02736 (LOCK908_0753), as in step 1 of module M00006. Alternatively: Reaction R10907 (LOCK908_0753), as in step 1 of module M00006.
2) D-Glucono-1,5-lactone 6-phosphate => 6-Phospho-D-gluconate. Reaction R02035 (LOCK908_0936), as in step 2 of module M00006.
3) 6-Phospho-D-gluconate => D-Ribulose 5-phosphate. Reaction R01528 (LOCK908_0274, LOCK908_1764), as in step 3 of module M00006. Alternatively: Reaction R10221 (LOCK908_0274, LOCK908_1764), as in step 3 of module M00006.
4) D-Ribulose 5-phosphate <=> D-Xylulose 5-phosphate (R01529, EC 5.1.3.1). Catalysed by ribulose-phosphate 3-epimerase: LOCK908_1702.
5) From the product of step 3: D-Ribulose 5-phosphate <=> D-Ribose 5-phosphate. D-Ribose 5-phosphate <=> D-Ribulose 5-phosphate (R01056, EC 5.3.1.6). Catalysed by ribose 5-phosphate isomerase A: LOCK908_2775.
6) D-Ribose 5-phosphate + D-Xylulose 5-phosphate <=> Sedoheptulose 7-phosphate + D-Glyceraldehyde 3-phosphate. Reaction R01641. No gene is listed for this step.
7) Sedoheptulose 7-phosphate + D-Glyceraldehyde 3-phosphate <=> D-Erythrose 4-phosphate + D-Fructose 6-phosphate. Reaction R08575. No gene is listed for this step.
8) D-Erythrose 4-phosphate + D-Xylulose 5-phosphate <=> D-Fructose 6-phosphate + D-Glyceraldehyde 3-phosphate. Reaction R01067. No gene is listed for this step.
9) D-Fructose 6-phosphate <=> alpha-D-Glucose 6-phosphate. Reaction R13199 (LOCK908_1188), as in step 2 of module M00001.
10) alpha-D-Glucose 6-phosphate <=> beta-D-Glucose 6-phosphate (R02739, EC 5.3.1.9). Catalysed by glucose-6-phosphate isomerase: LOCK908_1188.

[Semi-phosphorylative Entner-Doudoroff pathway, gluconate => glycerate-3P (module M00308, partly present)]
1) D-Gluconic acid => 2-Dehydro-3-deoxy-D-gluconate. Reaction R01538. No gene is listed for this step.
2) 2-Dehydro-3-deoxy-D-gluconate => 2-Dehydro-3-deoxy-6-phospho-D-gluconate. ATP + 2-Dehydro-3-deoxy-D-gluconate <=> ADP + 2-Dehydro-3-deoxy-6-phospho-D-gluconate (R01541, EC 2.7.1.45). Catalysed by 2-dehydro-3-deoxygluconokinase: LOCK908_0048, LOCK908_0055, LOCK908_2774.
3) 2-Dehydro-3-deoxy-6-phospho-D-gluconate <=> D-Glyceraldehyde 3-phosphate + Pyruvate (R05605, EC 4.1.2.14). Catalysed by 2-dehydro-3-deoxyphosphogluconate aldolase / (4S)-4-hydroxy-2-oxoglutarate aldolase: LOCK908_0047, LOCK908_0475, LOCK908_2773.
4) D-Glyceraldehyde 3-phosphate <=> 3-Phospho-D-glyceroyl phosphate. Reaction R01061 (LOCK908_1008), as in step 6 of module M00001.
5) 3-Phospho-D-glyceroyl phosphate <=> 3-Phospho-D-glycerate. Reaction R01512 (LOCK908_1009), as in step 7 of module M00001.

[Further reactions]
* Acetyl-CoA => Malonyl-CoA. ATP + Acetyl-CoA + HCO3- <=> ADP + Orthophosphate + Malonyl-CoA (R00742, EC 6.4.1.2). Catalysed by acetyl-CoA carboxylase, biotin carboxylase subunit: LOCK908_2172; acetyl-CoA carboxylase carboxyl transferase subunit alpha: LOCK908_2169; acetyl-CoA carboxylase carboxyl transferase subunit beta: LOCK908_2171; acetyl-CoA carboxylase biotin carboxyl carrier protein: LOCK908_2174.
* Fumarate <=> (S)-Malate. (S)-Malate <=> Fumarate + H2O (R01082, EC 4.2.1.2). Catalysed by fumarate hydratase, class II: LOCK908_2473.
* Acetoacetyl-CoA <=> Acetyl-CoA. 2 Acetyl-CoA <=> CoA + Acetoacetyl-CoA (R00238, EC 2.3.1.9). Catalysed by acetyl-CoA C-acetyltransferase: LOCK908_1876.
* D-Erythrose 4-phosphate + Glycerone phosphate => Sedoheptulose 1,7-bisphosphate. Sedoheptulose 1,7-bisphosphate <=> Glycerone phosphate + D-Erythrose 4-phosphate (R01829, EC 4.1.2.13). Catalysed by fructose-bisphosphate aldolase, class II: LOCK908_0188, LOCK908_0396, LOCK908_0410, LOCK908_0419, LOCK908_0455, LOCK908_0526.
* Pyruvate => Phosphoenolpyruvate. ATP + Pyruvate + Orthophosphate <=> AMP + Phosphoenolpyruvate + Diphosphate (R00206, EC 2.7.9.1). Catalysed by pyruvate, orthophosphate dikinase: LOCK908_2408.
* Pyruvate => Oxaloacetate. ATP + Pyruvate + HCO3- <=> ADP + Orthophosphate + Oxaloacetate (R00344, EC 6.4.1.1). Catalysed by pyruvate carboxylase: LOCK908_1382.
* Glycine => L-Serine. 5,10-Methylenetetrahydrofolate + Glycine + H2O <=> Tetrahydrofolate + L-Serine (R00945, EC 2.1.2.1). Catalysed by glycine hydroxymethyltransferase: LOCK908_1223.
* Hydroxypyruvate => D-Glycerate. D-Glycerate + NAD+ <=> Hydroxypyruvate + NADH + H+ (R01388, EC 1.1.1.29). Catalysed by glycerate dehydrogenase: LOCK908_2953.
* Glycine => Ammonia. Glycine + Tetrahydrofolate + NAD+ <=> 5,10-Methylenetetrahydrofolate + Ammonia + CO2 + NADH + H+ (R01221, EC 1.4.1.27). Catalysed by dihydrolipoyl dehydrogenase: LOCK908_1374.
* (S)-Malate <=> Pyruvate. (S)-Malate + NAD+ <=> Pyruvate + CO2 + NADH + H+ (R00214, EC 1.1.1.38). Catalysed by malate dehydrogenase (oxaloacetate-decarboxylating): LOCK908_2948.
* Formate + Tetrahydrofolate => 10-Formyltetrahydrofolate. Tetrahydrofolate + Formate + ATP <=> ADP + Orthophosphate + 10-Formyltetrahydrofolate (R00943, EC 6.3.4.3). Catalysed by formate--tetrahydrofolate ligase: LOCK908_1524.
* 10-Formyltetrahydrofolate => 5,10-Methenyltetrahydrofolate. 5,10-Methenyltetrahydrofolate + H2O <=> 10-Formyltetrahydrofolate + H+ (R01655, EC 3.5.4.9). Catalysed by methylenetetrahydrofolate dehydrogenase (NADP+) / methenyltetrahydrofolate cyclohydrolase: LOCK908_1720.
* 5,10-Methenyltetrahydrofolate => 5,10-Methylenetetrahydrofolate. 5,10-Methylenetetrahydrofolate + NADP+ <=> 5,10-Methenyltetrahydrofolate + NADPH (R01220, EC 1.5.1.5). Catalysed by methylenetetrahydrofolate dehydrogenase (NADP+) / methenyltetrahydrofolate cyclohydrolase: LOCK908_1720.
* 5,10-Methylenetetrahydrofolate => 5-Methyltetrahydrofolate. 5-Methyltetrahydrofolate + NAD+ <=> 5,10-Methylenetetrahydrofolate + NADH + H+ (R07168, EC 1.5.1.54). Catalysed by methylenetetrahydrofolate reductase (NADH): LOCK908_0586.
* 3-Oxopropanoate => Acetyl-CoA. 3-Oxopropanoate + CoA + NAD+ <=> Acetyl-CoA + CO2 + NADH + H+ (R00705, EC 1.2.1.18, 1.2.1.27). Catalysed by malonate-semialdehyde dehydrogenase (acetylating) / methylmalonate-semialdehyde dehydrogenase: LOCK908_0262.
* 3-Oxopropanoate => Acetyl-CoA. 3-Oxopropanoate + CoA + NADP+ <=> Acetyl-CoA + CO2 + NADPH + H+ (R00706, EC 1.2.1.18). Catalysed by malonate-semialdehyde dehydrogenase (acetylating) / methylmalonate-semialdehyde dehydrogenase: LOCK908_0262.
* Oxaloacetate => Phosphoenolpyruvate. ATP + Oxaloacetate <=> ADP + Phosphoenolpyruvate + CO2 (R00341, EC 4.1.1.49). Catalysed by phosphoenolpyruvate carboxykinase (ATP): LOCK908_1914.
* Dihydrolipoylprotein => Lipoylprotein. Dihydrolipoylprotein + NAD+ <=> Lipoylprotein + NADH + H+ (R03815, EC 1.8.1.4). Catalysed by dihydrolipoyl dehydrogenase: LOCK908_1374.
* 3-Phospho-D-glycerate => 3-Phosphonooxypyruvate. 3-Phospho-D-glycerate + NAD+ <=> 3-Phosphonooxypyruvate + NADH + H+ (R01513, EC 1.1.1.95). Catalysed by D-3-phosphoglycerate dehydrogenase / 2-oxoglutarate reductase: LOCK908_0407.
* D-Ribose 5-phosphate <=> 5-Phospho-alpha-D-ribose 1-diphosphate. ATP + D-Ribose 5-phosphate <=> AMP + 5-Phospho-alpha-D-ribose 1-diphosphate (R01049, EC 2.7.6.1). Catalysed by ribose-phosphate pyrophosphokinase: LOCK908_2643, LOCK908_2959.
* Pyruvate => Acetyl-CoA. Pyruvate + CoA + NAD+ <=> Acetyl-CoA + CO2 + NADH + H+ (R00209, EC 1.2.1.104). Catalysed by pyruvate dehydrogenase E1 component subunit alpha: LOCK908_1371; pyruvate dehydrogenase E1 component subunit beta: LOCK908_1372; dihydrolipoyl dehydrogenase: LOCK908_1374; pyruvate dehydrogenase E2 component (dihydrolipoyllysine-residue acetyltransferase): LOCK908_1373.
* 2-Oxoglutarate => Succinyl-CoA. 2-Oxoglutarate + CoA + NAD+ <=> Succinyl-CoA + CO2 + NADH + H+ (R08549, EC 1.2.1.105). Catalysed by dihydrolipoyl dehydrogenase: LOCK908_1374.
* alpha-D-Glucose 6-phosphate <=> beta-D-Fructose 6-phosphate (R02740, EC 5.3.1.9). Catalysed by glucose-6-phosphate isomerase: LOCK908_1188.
* L-Serine => Ammonia + Pyruvate. L-Serine <=> Pyruvate + Ammonia (R00220, EC 4.3.1.17). Catalysed by L-serine dehydratase: LOCK908_1268, LOCK908_1269.
* D-Gluconic acid => 6-Phospho-D-gluconate. ATP + D-Gluconic acid <=> ADP + 6-Phospho-D-gluconate (R01737, EC 2.7.1.12). Catalysed by gluconokinase: LOCK908_0275.
* Links beta-D-Glucose and D-Glucono-1,5-lactone. beta-D-Glucose + NAD+ <=> D-Glucono-1,5-lactone + NADH + H+ (R01520, EC 1.1.1.47). Catalysed by glucose 1-dehydrogenase: LOCK908_2249.
* Links beta-D-Glucose and D-Glucono-1,5-lactone. beta-D-Glucose + NADP+ <=> D-Glucono-1,5-lactone + NADPH + H+ (R01521, EC 1.1.1.47). Catalysed by glucose 1-dehydrogenase: LOCK908_2249.

[Modules complete in this genome]
* Cysteine biosynthesis, serine => cysteine (M00021)
* Glycolysis, core module involving three-carbon compounds (M00002)
* PRPP biosynthesis, ribose-5P => PRPP (M00005)
* Pentose phosphate pathway, oxidative phase, glucose-6P => ribulose-5P (M00006)
* Glycolysis (Embden-Meyerhof pathway), glucose => pyruvate (M00001)
* Phosphate acetyltransferase-acetate kinase pathway, acetyl-CoA => acetate (M00579)
* Pyruvate oxidation, pyruvate => acetyl-CoA (M00307)
